One subsystem of 1780378.0 (lanl/friendlyNets), a genome-scale metabolic model of Clostridiales bacterium CHKCI001: 8 reactions and 10 genes.
The model file names no subsystems; reactions are grouped by the subsystem or pathway that their identifiers have in BiGG, VMH, KEGG or MetaCyc, so a group may be only a fragment of its pathway.

1. ATP:alpha-D-glucose-1-phosphate adenylyltransferase, EC 2.7.7.27
   ATP + Glucose-1-phosphate → ADPglucose + PPi  (cytosol)
   Genes: MCX7951909.1 and MCX7951910.1

2. alpha,alpha-Trehalose-6-phosphate phosphoglucohydrolase, EC 3.2.1.122, 3.2.1.93
   Trehalose 6-phosphate + H2O ⇌ D-glucose-6-phosphate + D-Glucose  (cytosol)
   Genes: MCX7951897.1

3. Maltose:phosphate 1-beta-D-glucosyltransferase, EC 2.4.1.8
   Phosphate + Maltose ⇌ beta-D-Glucose 1-phosphate + D-Glucose  (cytosol)
   Genes: MCX7950705.1

4. Maltodextrin glucosidase (maltotriose), EC 2.4.1.8, 3.2.1.20
   Amylotriose + H2O ⇌ D-Glucose + Maltose  (cytosol)
   Genes: MCX7951607.1

5. maltose glucohydrolase, EC 3.2.1.20
   H2O + Maltose → 2 D-Glucose  (cytosol)
   Genes: MCX7951607.1 or MCX7950863.1

6. Maltose alpha-D-glucosylmutase, EC 5.4.99.16
   Maltose ⇌ TRHL  (cytosol)
   Genes: MCX7950852.1

7. beta-D-Glucose 1-phosphate 1,6-phosphomutase, EC 5.4.2.6
   beta-D-Glucose 1-phosphate ⇌ beta-D-Glucose 6-phosphate  (cytosol)
   Genes: MCX7951861.1

8. cellobiose glucohydrolase, EC 3.2.1.21, 3.2.1.74
   CELB + H2O → 2 D-Glucose  (cytosol)
   Genes: MCX7951206.1 or MCX7951020.1

Subsystem: Starch and sucrose metabolism